One subsystem of Path2Models BMID000000141732, a genome-scale metabolic model of Pasteurella multocida (strain HN06): 12 reactions and 12 genes.
The model assigns no subsystems; reactions are grouped by the KEGG pathway of their KEGG reaction, so a group may be only a fragment of its pathway. Arrows are two-way because the pipeline did not curate directions.

reaction | equation | compartment | EC | gene rule | PMID
D-Ribulose-5-phosphate 3-epimerase | D-xylulose 5-phosphate(2-) <=> D-ribulose 5-phosphate(2-) | intracellular | 5.1.3.1 | PMCN06_1885 or PMCN06_1945 | -
ATP:3-dehydro-L-gulonate 6-phosphotransferase | H(+) + 3-dehydro-L-gulonate 6-phosphate + ADP <=> ATP + 3-dehydro-L-gulonate | intracellular | 2.7.1.53 | PMCN06_1911 | -
3-Dehydro-L-gulonate:NAD+ 2-oxidoreductase | H(+) + NADH(2-) + 2,3-diketogulonate <=> 3-dehydro-L-gulonate + NAD(+) | intracellular | 1.1.1.130 | PMCN06_1920 | -
3-Dehydro-L-gulonate:NADP+ 2-oxidoreductase | H(+) + NADPH + 2,3-diketogulonate <=> NADP(+) + 3-dehydro-L-gulonate | intracellular | 1.1.1.130 | PMCN06_1920 | -
UDP-glucose:NAD+ 6-oxidoreductase | H2O + UDP-D-glucose(2-) + 2 NAD(+) <=> 3 H(+) + 2 NADH(2-) + UDP-alpha-D-glucuronate(3-) | intracellular | 1.1.1.22 | PMCN06_0846 | -
L-ribulose-5-phosphate 4-epimerase | D-xylulose 5-phosphate(2-) <=> L-ribulose 5-phosphate(2-) | intracellular | 5.1.3.4 | PMCN06_1908 | -
L-ribulose-5-phosphate 3-epimerase | L-xylulose 5-phosphate(2-) <=> L-ribulose 5-phosphate(2-) | intracellular | 5.-.-.-, 5.1.3.1, 5.1.3.22 | PMCN06_1909 | -
ATP:D-xylulose 5-phosphotransferase | H(+) + D-xylulose 5-phosphate(2-) + ADP <=> ATP + D-Xylulose | intracellular | 2.7.1.17 | PMCN06_1621 | -
D-xylose aldose-ketose-isomerase | D-xylose <=> D-Xylulose | intracellular | 5.3.1.5 | PMCN06_1622 | -
UTP:alpha-D-glucose-1-phosphate uridylyltransferase | H(+) + diphosphate(3-) + UDP-D-glucose(2-) <=> H(+) + UTP (3-) + alpha-D-glucose 1-phosphate(2-) | intracellular | 2.7.7.9 | PMCN06_1954 | -
3-dehydro-L-gulonate-6-phosphate carboxy-lyase | H(+) + 3-dehydro-L-gulonate 6-phosphate <=> L-xylulose 5-phosphate(2-) + CO(2) | intracellular | 4.1.1.85 | PMCN06_0830 or PMCN06_1910 | -
ATP:L-xylulose 5-phosphotransferase | H(+) + L-xylulose 5-phosphate(2-) + ADP <=> ATP + L-Xylulose | intracellular | 2.7.1.53 | PMCN06_1911 | -

Subsystem: Pentose and glucuronate interconversions